# Biosynthesis of nucleotide sugars - Leucoraja erinaceus (little skate)
KEGG pathway leri01250
Organism: Leucoraja erinaceus (little skate) (Eukaryotes > Animals > other Vertebrates > Cartilaginous fishes)
The steps and any description are KEGG's general ones. This genome's genes are matched to them by orthology.
Class: Pathway map

CMP-Neu5Ac/Neu5Gc biosynthesis, animals, UDP-GlcNAc => CMP-Neu5Ac => CMP-Neu5Gc (module M00955, complete in this genome)
1. UDP-N-acetyl-alpha-D-glucosamine => N-Acetyl-D-mannosamine. UDP-N-acetyl-alpha-D-glucosamine + H2O <=> N-Acetyl-D-mannosamine + UDP (R00414, EC 3.2.1.183). Catalysed by bifunctional UDP-N-acetylglucosamine 2-epimerase / N-acetylmannosamine kinase: gne (129702073).
2. N-Acetyl-D-mannosamine => N-Acetyl-D-mannosamine 6-phosphate. ATP + N-Acetyl-D-mannosamine <=> ADP + N-Acetyl-D-mannosamine 6-phosphate (R02705, EC 2.7.1.60). Catalysed by bifunctional UDP-N-acetylglucosamine 2-epimerase / N-acetylmannosamine kinase: gne.
3. N-Acetyl-D-mannosamine 6-phosphate => N-Acetylneuraminate 9-phosphate. N-Acetylneuraminate 9-phosphate + Orthophosphate <=> N-Acetyl-D-mannosamine 6-phosphate + Phosphoenolpyruvate + H2O (R04435, EC 2.5.1.56, 2.5.1.57). Catalysed by sialic acid synthase: nansa (129702205).
4. N-Acetylneuraminate 9-phosphate => N-Acetylneuraminate. N-Acetylneuraminate 9-phosphate + H2O <=> N-Acetylneuraminate + Orthophosphate (R01805, EC 3.1.3.29). Catalysed by N-acylneuraminate-9-phosphatase: nanp (129697620).
5. N-Acetylneuraminate <=> CMP-N-acetylneuraminate. CTP + N-Acetylneuraminate <=> Diphosphate + CMP-N-acetylneuraminate (R01117, EC 2.7.7.43). Catalysed by N-acylneuraminate/3-deoxy-D-glycero-D-galacto-nononate cytidylyltransferase: cmasa (129707671).
6. CMP-N-acetylneuraminate <=> CMP-N-glycoloylneuraminate. Reaction R01115. No gene is listed for this step.

UDP-GlcNAc biosynthesis, eukaryotes, Fru-6P => UDP-GlcNAc (module M00892, complete in this genome)
1. D-Fructose 6-phosphate => D-Glucosamine 6-phosphate. L-Glutamine + D-Fructose 6-phosphate <=> L-Glutamate + D-Glucosamine 6-phosphate (R00768, EC 2.6.1.16). Catalysed by glutamine---fructose-6-phosphate transaminase (isomerizing): 129701739, 129712997, 129713281.
2. D-Glucosamine 6-phosphate => N-Acetyl-D-glucosamine 6-phosphate. Acetyl-CoA + D-Glucosamine 6-phosphate <=> CoA + N-Acetyl-D-glucosamine 6-phosphate (R02058, EC 2.3.1.4). Catalysed by glucosamine-phosphate N-acetyltransferase: gnpnat1 (129700169).
3. N-Acetyl-D-glucosamine 6-phosphate <=> N-Acetyl-alpha-D-glucosamine 1-phosphate (R08193, EC 5.4.2.3). Catalysed by phosphoacetylglucosamine mutase: pgm3 (129699576).
4. N-Acetyl-alpha-D-glucosamine 1-phosphate => UDP-N-acetyl-alpha-D-glucosamine. UTP + N-Acetyl-alpha-D-glucosamine 1-phosphate <=> Diphosphate + UDP-N-acetyl-alpha-D-glucosamine (R00416, EC 2.7.7.23). Catalysed by UDP-N-acetylglucosamine/UDP-N-acetylgalactosamine diphosphorylase: uap1 (129701204), 129712184.

UDP-Glc biosynthesis, Glc => UDP-Glc (module M00549, complete in this genome)
1. alpha-D-Glucose => alpha-D-Glucose 6-phosphate. ATP + alpha-D-Glucose <=> ADP + alpha-D-Glucose 6-phosphate (R01786, EC 2.7.1.1, 2.7.1.2). Catalysed by hexokinase: 129704285, hk1 (129704286), hk2 (129713428); glucokinase: gck (129713266).
2. alpha-D-Glucose 6-phosphate => D-Glucose 1-phosphate. D-Glucose 1-phosphate <=> alpha-D-Glucose 6-phosphate (R00959, EC 5.4.2.2). Catalysed by phosphoglucomutase: pgm1 (129701102); phosphoglucomutase / phosphopentomutase: pgm2 (129698604).
3. D-Glucose 1-phosphate => UDP-glucose. UTP + D-Glucose 1-phosphate <=> Diphosphate + UDP-glucose (R00289, EC 2.7.7.9). Catalysed by UTP--glucose-1-phosphate uridylyltransferase: ugp2b (129699220).

GDP-Man biosynthesis, Man => GDP-Man (module M01015, complete in this genome)
1. D-Mannose => D-Mannose 6-phosphate. ATP + D-Mannose <=> ADP + D-Mannose 6-phosphate (R01326, EC 2.7.1.1). Catalysed by hexokinase: 129704285, hk1, hk2.
2. D-Mannose 6-phosphate <=> D-Mannose 1-phosphate (R01818, EC 5.4.2.8). Catalysed by phosphomannomutase: pmm2 (129706629), 129713707.
3. D-Mannose 1-phosphate => GDP-mannose. GTP + D-Mannose 1-phosphate <=> Diphosphate + GDP-mannose (R00885, EC 2.7.7.13). Catalysed by mannose-1-phosphate guanylyltransferase: gmppb (129704609), 129716358.

UDP-Gal biosynthesis, Gal => UDP-Gal (module M00554, complete in this genome)
1. alpha-D-Galactose => alpha-D-Galactose 1-phosphate. ATP + alpha-D-Galactose <=> ADP + alpha-D-Galactose 1-phosphate (R01092, EC 2.7.1.6). Catalysed by galactokinase: galk1 (129708334).
2. alpha-D-Galactose 1-phosphate => UDP-alpha-D-galactose. UDP-glucose + alpha-D-Galactose 1-phosphate <=> D-Glucose 1-phosphate + UDP-alpha-D-galactose (R00955, EC 2.7.7.12). Catalysed by UDPglucose--hexose-1-phosphate uridylyltransferase: galt (129695310).

GDP-L-Fuc biosynthesis, GDP-Man => GDP-L-Fuc (module M01016, complete in this genome)
1. GDP-mannose => GDP-4-dehydro-6-deoxy-D-mannose. GDP-mannose <=> GDP-4-dehydro-6-deoxy-D-mannose + H2O (R00888, EC 4.2.1.47). Catalysed by GDPmannose 4,6-dehydratase: gmds (129705290).
2. GDP-4-dehydro-6-deoxy-D-mannose => GDP-L-fucose. GDP-L-fucose + NADP+ <=> GDP-4-dehydro-6-deoxy-D-mannose + NADPH + H+ (R05692, EC 1.1.1.271). Catalysed by GDP-L-fucose synthase: gfus.1 (129705631).

GDP-L-Fuc biosynthesis, L-Fuc => GDP-L-Fuc (module M01001, complete in this genome)
1. L-Fucose => L-Fucose 1-phosphate. ATP + L-Fucose <=> ADP + L-Fucose 1-phosphate (R03161, EC 2.7.1.52). Catalysed by fucokinase: 129705231.
2. L-Fucose 1-phosphate => GDP-L-fucose. GTP + L-Fucose 1-phosphate <=> Diphosphate + GDP-L-fucose (R01951, EC 2.7.7.30). Catalysed by fucose-1-phosphate guanylyltransferase: fpgt (129694449).

UDP-Xyl/L-Ara biosynthesis, UDP-Glc => UDP-Xyl => UDP-L-Ala (module M00997, partly present)
1. UDP-glucose => UDP-glucuronate. UDP-glucose + H2O + 2 NAD+ <=> UDP-glucuronate + 2 NADH + 2 H+ (R00286, EC 1.1.1.22). Catalysed by UDPglucose 6-dehydrogenase: ugdh (129698339), 129701545.
2. UDP-glucuronate => UDP-D-xylose. UDP-glucuronate <=> UDP-D-xylose + CO2 (R01384, EC 4.1.1.35). Catalysed by UDP-glucuronate decarboxylase: uxs1 (129698165).
3. UDP-D-xylose <=> UDP-L-arabinose. Reaction R01473. No gene is listed for this step.

UDP-GlcA biosynthesis, myo-inositol => GlcA => UDP-GlcA (module M00994, partly present)
1. myo-Inositol => D-Glucuronate. myo-Inositol + Oxygen <=> D-Glucuronate + H2O (R01184, EC 1.13.99.1). Catalysed by inositol oxygenase: miox (129707833).
2. D-Glucuronate => D-Glucuronate 1-phosphate. ATP + D-Glucuronate <=> ADP + D-Glucuronate 1-phosphate (R01476, EC 2.7.1.43). Catalysed by glucuronokinase: gkup (129712240).
3. D-Glucuronate 1-phosphate => UDP-glucuronate. Reaction R01381. No gene is listed for this step.

Further reactions
- dTDP-glucose => dTDP-4-oxo-6-deoxy-D-glucose. dTDP-glucose <=> dTDP-4-oxo-6-deoxy-D-glucose + H2O (R06513, EC 4.2.1.46). Catalysed by dTDP-glucose 4,6-dehydratase: 129698005.
- D-Fructose 6-phosphate <=> D-Mannose 6-phosphate. D-Mannose 6-phosphate <=> D-Fructose 6-phosphate (R00772, EC 5.3.1.8). Catalysed by mannose-6-phosphate isomerase: mpi (129713476).
- N-Acetyl-alpha-D-galactosamine 1-phosphate => UDP-N-acetyl-D-galactosamine. UTP + N-Acetyl-alpha-D-galactosamine 1-phosphate <=> Diphosphate + UDP-N-acetyl-D-galactosamine (R10183, EC 2.7.7.83). Catalysed by UDP-N-acetylglucosamine/UDP-N-acetylgalactosamine diphosphorylase: uap1, 129712184.
- D-Mannose 6-phosphate => 3-Deoxy-D-glycero-D-galacto-non-2-ulopyranosonate 9-phosphate. Phosphoenolpyruvate + D-Mannose 6-phosphate + H2O <=> 3-Deoxy-D-glycero-D-galacto-non-2-ulopyranosonate 9-phosphate + Orthophosphate (R11439, EC 2.5.1.132). Catalysed by sialic acid synthase: nansa.
- 3-Deoxy-D-glycero-D-galacto-non-2-ulopyranosonate => CMP-3-deoxy-D-glycero-D-galacto-non-2-ulopyranosonate. CTP + 3-Deoxy-D-glycero-D-galacto-non-2-ulopyranosonate <=> Diphosphate + CMP-3-deoxy-D-glycero-D-galacto-non-2-ulopyranosonate (R11441, EC 2.7.7.92). Catalysed by N-acylneuraminate/3-deoxy-D-glycero-D-galacto-nononate cytidylyltransferase: cmasa.
- N-Acetyl-D-glucosamine => N-Acetyl-D-glucosamine 6-phosphate. ATP + N-Acetyl-D-glucosamine <=> ADP + N-Acetyl-D-glucosamine 6-phosphate (R01201, EC 2.7.1.59). Catalysed by N-acetylglucosamine kinase: nagk (129715039).
- UDP-glucose <=> UDP-alpha-D-galactose (R00291, EC 5.1.3.2). Catalysed by UDP-glucose 4-epimerase: 129709710, 129709711.
- alpha-D-Glucose 6-phosphate <=> D-Fructose 6-phosphate (R13199, EC 5.3.1.9). Catalysed by glucose-6-phosphate isomerase: 129705288.
- D-Fructose => D-Fructose 6-phosphate. ATP + D-Fructose <=> ADP + D-Fructose 6-phosphate (R00760, EC 2.7.1.1). Catalysed by hexokinase: 129704285, hk1, hk2.
- D-Glucosamine => D-Glucosamine 6-phosphate. ATP + D-Glucosamine <=> ADP + D-Glucosamine 6-phosphate (R01961, EC 2.7.1.1). Catalysed by hexokinase: 129704285, hk1, hk2.
- N-Acetyl-D-galactosamine => N-Acetyl-alpha-D-galactosamine 1-phosphate. N-Acetyl-D-galactosamine + ATP <=> N-Acetyl-alpha-D-galactosamine 1-phosphate + ADP (R08967, EC 2.7.1.157). Catalysed by N-acetylgalactosamine kinase: galk2 (129712565).

Modules complete in this genome
- UDP-Glc biosynthesis, Glc => UDP-Glc (M00549)
- UDP-Gal biosynthesis, Gal => UDP-Gal (M00554)
- UDP-GlcNAc biosynthesis, eukaryotes, Fru-6P => UDP-GlcNAc (M00892)
- CMP-Neu5Ac/Neu5Gc biosynthesis, animals, UDP-GlcNAc => CMP-Neu5Ac => CMP-Neu5Gc (M00955)
- GDP-L-Fuc biosynthesis, GDP-Man => GDP-L-Fuc (M01016)
- UDP-GlcNAc biosynthesis, GlcNAc => UDP-GlcNAc (M01003)
- GDP-Man biosynthesis, Man => GDP-Man (M01015)
- GDP-L-Fuc biosynthesis, L-Fuc => GDP-L-Fuc (M01001)
- GDP-Man biosynthesis, Fru-6P => GDP-Man (M01000)
